AGORA2 Escherichia coli DEC14D: Fatty acid synthesis
Organism: Escherichia coli DEC14D
132 reactions and 11 genes.

- 10-methyl-trans-undec-2-enoyl-ACP + proton + Nicotinamide adenine dinucleotide - reduced → 10-methyl-undecanoyl-ACP + Nicotinamide adenine dinucleotide in the cytosol. 10-methyl-trans-undec-2-enoyl-ACPNAD+ oxidoreductase (A-specific) (EC 1.3.1.9), encoded by BE27_RS16730.
- 10-methyl-undecanoyl-ACP + proton + Malonyl-[acyl-carrier protein] → 12-methyl-3-oxo-tridecanoyl-ACP + acyl carrier protein + Carbon dioxide in the cytosol. 10-methyl-undecanoyl-ACPmalonyl-[acyl-carrier-protein] C-acyltransferase (decarboxylating) (EC 2.3.1.41), encoded by BE27_RS17545 and BE27_RS17565.
- 12-methyl-3-oxo-tridecanoyl-ACP + proton + Nicotinamide adenine dinucleotide phosphate - reduced ⇌ 12-methyl-3-hydroxy-tridecanoyl-ACP + Nicotinamide adenine dinucleotide phosphate in the cytosol. 12-methyl-3-oxo-tridecanoyl-ACPNADP+ oxidoreductase (EC 1.1.1.100), encoded by BE27_RS17555.
- acyl carrier protein + Carbon dioxide + Water + Myristoyl-ACP (n-C14:0ACP) + 2 Nicotinamide adenine dinucleotide phosphate → Dodecanoyl-ACP (n-C12:0ACP) + 3 proton + Malonyl-[acyl-carrier protein] + 2 Nicotinamide adenine dinucleotide phosphate - reduced in the cytosol. Fatty-acyl-ACP synthase (n-C14:0ACP), reversed, no gene assigned.
- Dodecanoyl-ACP (n-C12:0ACP) + proton + Malonyl-[acyl-carrier protein] → 3-Oxotetradecanoyl-[acyl-carrier protein] + acyl carrier protein + Carbon dioxide in the cytosol. 3-oxoacyl-[acyl-carrier-protein] synthase (n-C14:0) (EC 2.3.1.41), encoded by (BE27_RS17565 and BE27_RS17545) or BE27_RS11125.
- 3-Oxotetradecanoyl-[acyl-carrier protein] + proton + Nicotinamide adenine dinucleotide phosphate - reduced ⇌ (R)-3-Hydroxytetradecanoyl-[acyl-carrier protein] + Nicotinamide adenine dinucleotide phosphate in the cytosol. 3-oxoacyl-[acyl-carrier-protein] reductase (n-C14:0) (EC 1.1.1.100), encoded by BE27_RS17555.
- (R)-3-Hydroxytetradecanoyl-[acyl-carrier protein] → Water + trans-Tetradec-2-enoyl-[acyl-carrier protein] in the cytosol. 3-hydroxyacyl-[acyl-carrier-protein] dehydratase (n-C14:0) (EC 4.2.1.59), no gene assigned.
- proton + Nicotinamide adenine dinucleotide - reduced + trans-Tetradec-2-enoyl-[acyl-carrier protein] → Myristoyl-ACP (n-C14:0ACP) + Nicotinamide adenine dinucleotide in the cytosol. enoyl-[acyl-carrier-protein] reductase (NADH) (n-C14:0) (EC 1.3.1.9), encoded by BE27_RS16730.
- proton + Malonyl-[acyl-carrier protein] + Myristoyl-ACP (n-C14:0ACP) → 3-Oxohexadecanoyl-[acyl-carrier protein] + acyl carrier protein + Carbon dioxide in the cytosol. 3-oxoacyl-[acyl-carrier-protein] synthase (n-C16:0) (EC 2.3.1.41), encoded by (BE27_RS17545 and BE27_RS17565) or BE27_RS11125.
- 3-Oxohexadecanoyl-[acyl-carrier protein] + proton + Nicotinamide adenine dinucleotide phosphate - reduced ⇌ R-3-hydroxypalmitoyl-[acyl-carrier protein] + Nicotinamide adenine dinucleotide phosphate in the cytosol. 3-oxoacyl-[acyl-carrier-protein] reductase (n-C16:0) (EC 1.1.1.100), encoded by BE27_RS17555.
- R-3-hydroxypalmitoyl-[acyl-carrier protein] → Water + trans-Hexadec-2-enoyl-[acyl-carrier protein] in the cytosol. 3-hydroxyacyl-[acyl-carrier-protein] dehydratase (n-C16:0) (EC 4.2.1.59), no gene assigned.
- proton + Nicotinamide adenine dinucleotide - reduced + trans-Hexadec-2-enoyl-[acyl-carrier protein] → Nicotinamide adenine dinucleotide + Palmitoyl-ACP (n-C16:0ACP) in the cytosol. enoyl-[acyl-carrier-protein] reductase (NADH) (n-C16:0) (EC 1.3.1.9), encoded by BE27_RS16730.
- proton + Malonyl-[acyl-carrier protein] + Palmitoyl-ACP (n-C16:0ACP) → 3-Oxooctadecanoyl-[acyl-carrier protein] + acyl carrier protein + Carbon dioxide in the cytosol. 3-oxoacyl-[acyl-carrier-protein] synthase (n-C18:0) (EC 2.3.1.41), encoded by BE27_RS17565 and BE27_RS17545.
- 3-Oxooctadecanoyl-[acyl-carrier protein] + proton + Nicotinamide adenine dinucleotide phosphate - reduced ⇌ (R)-3-Hydroxyoctadecanoyl-[acyl-carrier protein] + Nicotinamide adenine dinucleotide phosphate in the cytosol. 3-oxoacyl-[acyl-carrier-protein] reductase (n-C18:0) (EC 1.1.1.100), encoded by BE27_RS17555.
- (R)-3-Hydroxyoctadecanoyl-[acyl-carrier protein] → Water + trans-octadec-2-enoyl-[acyl-carrier protein] in the cytosol. 3-hydroxyacyl-[acyl-carrier-protein] dehydratase (n-C18:0) (EC 4.2.1.59), no gene assigned.
- proton + Nicotinamide adenine dinucleotide - reduced + trans-octadec-2-enoyl-[acyl-carrier protein] → Nicotinamide adenine dinucleotide + Octadecanoyl-ACP (n-C18:0ACP) in the cytosol. enoyl-[acyl-carrier-protein] reductase (NADH) (n-C18:0) (EC 1.3.1.9), encoded by BE27_RS16730.
- proton + Malonyl-[acyl-carrier protein] + Octanoyl-ACP (n-C8:0ACP) → 3-Oxodecanoyl-[acyl-carrier protein] + acyl carrier protein + Carbon dioxide in the cytosol. 3-oxoacyl-[acyl-carrier-protein] synthase (n-C10:0) (EC 2.3.1.41), encoded by (BE27_RS17545 and BE27_RS17565) or BE27_RS11125.
- 3-Oxodecanoyl-[acyl-carrier protein] + proton + Nicotinamide adenine dinucleotide phosphate - reduced ⇌ (R)-3-Hydroxydecanoyl-[acyl-carrier protein] + Nicotinamide adenine dinucleotide phosphate in the cytosol. 3-oxoacyl-[acyl-carrier-protein] reductase (n-C10:0) (EC 1.1.1.100), encoded by BE27_RS17555.
- (R)-3-Hydroxydecanoyl-[acyl-carrier protein] → Water + trans-Dec-2-enoyl-[acyl-carrier protein] in the cytosol. 3-hydroxyacyl-[acyl-carrier-protein] dehydratase (n-C10:0) (EC 4.2.1.59), no gene assigned.
- proton + Nicotinamide adenine dinucleotide - reduced + trans-Dec-2-enoyl-[acyl-carrier protein] → Decanoyl-ACP (n-C10:0ACP) + Nicotinamide adenine dinucleotide in the cytosol. enoyl-[acyl-carrier-protein] reductase (NADH) (n-C10:0) (EC 1.3.1.9), encoded by BE27_RS16730.
- Decanoyl-ACP (n-C10:0ACP) + proton + Malonyl-[acyl-carrier protein] → 3-Oxododecanoyl-[acyl-carrier protein] + acyl carrier protein + Carbon dioxide in the cytosol. 3-oxoacyl-[acyl-carrier-protein] synthase (n-C12:0) (EC 2.3.1.41), encoded by (BE27_RS17545 and BE27_RS17565) or BE27_RS11125.
- 3-Oxododecanoyl-[acyl-carrier protein] + proton + Nicotinamide adenine dinucleotide phosphate - reduced ⇌ (R)-3-Hydroxydodecanoyl-[acyl-carrier protein] + Nicotinamide adenine dinucleotide phosphate in the cytosol. 3-oxoacyl-[acyl-carrier-protein] reductase (n-C12:0) (EC 1.1.1.100), encoded by BE27_RS17555.
- (R)-3-Hydroxydodecanoyl-[acyl-carrier protein] → Water + trans-Dodec-2-enoyl-[acyl-carrier protein] in the cytosol. 3-hydroxyacyl-[acyl-carrier-protein] dehydratase (n-C12:0) (EC 4.2.1.59), no gene assigned.
- proton + Nicotinamide adenine dinucleotide - reduced + trans-Dodec-2-enoyl-[acyl-carrier protein] → Dodecanoyl-ACP (n-C12:0ACP) + Nicotinamide adenine dinucleotide in the cytosol. enoyl-[acyl-carrier-protein] reductase (NADH) (n-C12:0) (EC 1.3.1.9), encoded by BE27_RS16730.
- 10-methyl-dodecanoyl-ACP + proton + Malonyl-[acyl-carrier protein] → 12-methyl-3-oxo-tetra-decanoyl-ACP + acyl carrier protein + Carbon dioxide in the cytosol. 10-methyl-dodecanoyl-ACPmalonyl-[acyl-carrier-protein] C-acyltransferase (decarboxylating) (EC 2.3.1.41), encoded by BE27_RS17565 and BE27_RS17545.
- 12-methyl-3-oxo-tetra-decanoyl-ACP + proton + Nicotinamide adenine dinucleotide phosphate - reduced ⇌ 12-methyl-3-hydroxy-tetra-decanoyl-ACP + Nicotinamide adenine dinucleotide phosphate in the cytosol. 12-methyl-3-oxo-tetra-decanoyl-ACPNADP+ oxidoreductase (EC 1.1.1.100), encoded by BE27_RS17555.
- 12-methyl-3-hydroxy-tetra-decanoyl-ACP → 12-methyl-trans-tetra-dec-2-enoyl-ACP + Water in the cytosol. 12-methyl-3-hydroxy-tetra-decanoyl-ACP hydro-lyase (EC 4.2.1.59), no gene assigned.
- 12-methyl-trans-tetra-dec-2-enoyl-ACP + proton + Nicotinamide adenine dinucleotide - reduced → 12-methyl-tetra-decanoyl-ACP + Nicotinamide adenine dinucleotide in the cytosol. 12-methyl-trans-tetra-dec-2-enoyl-ACPNAD+ oxidoreductase (A-specific) (EC 1.3.1.9), encoded by BE27_RS16730.
- 12-methyl-tetra-decanoyl-ACP + proton + Malonyl-[acyl-carrier protein] → 14-methyl-3-oxo-hexa-decanoyl-ACP + acyl carrier protein + Carbon dioxide in the cytosol. 12-methyl-tetra-decanoyl-ACPmalonyl-[acyl-carrier-protein] C-acyltransferase (decarboxylating) (EC 2.3.1.41), encoded by BE27_RS17545 and BE27_RS17565.
- 14-methyl-3-oxo-hexa-decanoyl-ACP + proton + Nicotinamide adenine dinucleotide phosphate - reduced ⇌ 14-methyl-3-hydroxy-hexa-decanoyl-ACP + Nicotinamide adenine dinucleotide phosphate in the cytosol. 14-methyl-3-oxo-hexa-decanoyl-ACPNADP+ oxidoreductase (EC 1.1.1.100), encoded by BE27_RS17555.
- 14-methyl-3-hydroxy-hexa-decanoyl-ACP → 14-methyl-trans-hexa-dec-2-enoyl-ACP + Water in the cytosol. 14-methyl-3-hydroxy-hexa-decanoyl-ACP hydro-lyase (EC 4.2.1.59), no gene assigned.
- 14-methyl-trans-hexa-dec-2-enoyl-ACP + proton + Nicotinamide adenine dinucleotide - reduced → 14-methyl-hexa-decanoyl-ACP + Nicotinamide adenine dinucleotide in the cytosol. 14-methyl-trans-hexa-dec-2-enoyl-ACPNAD+ oxidoreductase (A-specific) (EC 1.3.1.9), encoded by BE27_RS16730.
- 11-methyl-dodecanoyl-ACP + proton + Malonyl-[acyl-carrier protein] → 13-methyl-3-oxo-tetra-decanoyl-ACP + acyl carrier protein + Carbon dioxide in the cytosol. 11-methyl-dodecanoyl-ACPmalonyl-[acyl-carrier-protein] C-acyltransferase (decarboxylating) (EC 2.3.1.41), encoded by BE27_RS17545 and BE27_RS17565.
- 13-methyl-3-oxo-tetra-decanoyl-ACP + proton + Nicotinamide adenine dinucleotide phosphate - reduced ⇌ 13-methyl-3-hydroxy-tetra-decanoyl-ACP + Nicotinamide adenine dinucleotide phosphate in the cytosol. 13-methyl-3-oxo-tetra-decanoyl-ACPNADP+ oxidoreductase (EC 1.1.1.100), encoded by BE27_RS17555.
- 13-methyl-3-hydroxy-tetra-decanoyl-ACP → 13-methyl-trans-tetra-dec-2-enoyl-ACP + Water in the cytosol. 13-methyl-3-hydroxy-tetra-decanoyl-ACP hydro-lyase (EC 4.2.1.59), no gene assigned.
- 13-methyl-trans-tetra-dec-2-enoyl-ACP + proton + Nicotinamide adenine dinucleotide - reduced → 13-methyl-tetra-decanoyl-ACP + Nicotinamide adenine dinucleotide in the cytosol. 13-methyl-trans-tetra-dec-2-enoyl-ACPNAD+ oxidoreductase (A-specific) (EC 1.3.1.9), encoded by BE27_RS16730.
- 13-methyl-tetra-decanoyl-ACP + proton + Malonyl-[acyl-carrier protein] → 15-methyl-3-oxo-hexa-decanoyl-ACP + acyl carrier protein + Carbon dioxide in the cytosol. 13-methyl-tetra-decanoyl-ACPmalonyl-[acyl-carrier-protein] C-acyltransferase (decarboxylating) (EC 2.3.1.41), encoded by BE27_RS17565 and BE27_RS17545.
- 15-methyl-3-oxo-hexa-decanoyl-ACP + proton + Nicotinamide adenine dinucleotide phosphate - reduced ⇌ 15-methyl-3-hydroxy-hexa-decanoyl-ACP + Nicotinamide adenine dinucleotide phosphate in the cytosol. 15-methyl-3-oxo-hexa-decanoyl-ACPNADP+ oxidoreductase (EC 1.1.1.100), encoded by BE27_RS17555.
- 15-methyl-3-hydroxy-hexa-decanoyl-ACP → 15-methyl-trans-hexa-dec-2-enoyl-ACP + Water in the cytosol. 15-methyl-3-hydroxy-hexa-decanoyl-ACP hydro-lyase (EC 4.2.1.59), no gene assigned.
- 15-methyl-trans-hexa-dec-2-enoyl-ACP + proton + Nicotinamide adenine dinucleotide - reduced → 15-methyl-hexa-decanoyl-ACP + Nicotinamide adenine dinucleotide in the cytosol. 15-methyl-trans-hexa-dec-2-enoyl-ACPNAD+ oxidoreductase (A-specific) (EC 1.3.1.9), encoded by BE27_RS16730.
- 12-methyl-tridecanoyl-ACP + proton + Malonyl-[acyl-carrier protein] → 14-methyl-3-oxo-pentadecanoyl-ACP + acyl carrier protein + Carbon dioxide in the cytosol. 12-methyl-tridecanoyl-ACPmalonyl-[acyl-carrier-protein] C-acyltransferase (decarboxylating) (EC 2.3.1.41), encoded by BE27_RS17565 and BE27_RS17545.
- 14-methyl-3-oxo-pentadecanoyl-ACP + proton + Nicotinamide adenine dinucleotide phosphate - reduced ⇌ 14-methyl-3-hydroxy-pentadecanoyl-ACP + Nicotinamide adenine dinucleotide phosphate in the cytosol. 14-methyl-3-oxo-pentadecanoyl-ACPNADP+ oxidoreductase (EC 1.1.1.100), encoded by BE27_RS17555.
- 2-methylpropionyl-ACP,isobutyryl-ACP + proton + Malonyl-[acyl-carrier protein] → 4-methyl-3-oxo-pentanoyl-ACP + acyl carrier protein + Carbon dioxide in the cytosol. 2-methylpropionyl-ACPmalonyl-[acyl-carrier-protein] C-acyltransferase (decarboxylating) (EC 2.3.1.41), encoded by BE27_RS17545 and BE27_RS17565.
- 4-methyl-3-oxo-pentanoyl-ACP + proton + Nicotinamide adenine dinucleotide phosphate - reduced ⇌ 4-methyl-3-hydroxy-pentanoyl-ACP + Nicotinamide adenine dinucleotide phosphate in the cytosol. 4-methyl-3-oxo-pentanoyl-ACPNADP+ oxidoreductase (EC 1.1.1.100), encoded by BE27_RS17555.
- 3-methylbutanoyl-ACP,isovaleryl-ACP + proton + Malonyl-[acyl-carrier protein] → 5-methyl-3-oxo-hexanoyl-ACP + acyl carrier protein + Carbon dioxide in the cytosol. 3-methylbutanoyl-ACPmalonyl-[acyl-carrier-protein] C-acyltransferase (decarboxylating) (EC 2.3.1.41), encoded by BE27_RS17545 and BE27_RS17565.
- 5-methyl-3-oxo-hexanoyl-ACP + proton + Nicotinamide adenine dinucleotide phosphate - reduced ⇌ 5-methyl-3-hydroxy-hexanoyl-ACP + Nicotinamide adenine dinucleotide phosphate in the cytosol. 5-methyl-3-oxo-hexanoyl-ACPNADP+ oxidoreductase (EC 1.1.1.100), encoded by BE27_RS17555.
- 5-methyl-3-hydroxy-hexanoyl-ACP → 5-methyl-trans-hex-2-enoyl-ACP + Water in the cytosol. 5-methyl-3-hydroxy-hexanoyl-ACP hydro-lyase (EC 4.2.1.59), no gene assigned.
- 5-methyl-trans-hex-2-enoyl-ACP + proton + Nicotinamide adenine dinucleotide - reduced → 5-methyl-hexanoyl-ACP + Nicotinamide adenine dinucleotide in the cytosol. 5-methyl-trans-hex-2-enoyl-ACPNAD+ oxidoreductase (A-specific) (EC 1.3.1.9), encoded by BE27_RS16730.
- 5-methyl-hexanoyl-ACP + proton + Malonyl-[acyl-carrier protein] → 7-methyl-3-oxo-octanoyl-ACP + acyl carrier protein + Carbon dioxide in the cytosol. 5-methyl-hexanoyl-ACPmalonyl-[acyl-carrier-protein] C-acyltransferase (decarboxylating) (EC 2.3.1.41), encoded by BE27_RS17545 and BE27_RS17565.
- 7-methyl-3-oxo-octanoyl-ACP + proton + Nicotinamide adenine dinucleotide phosphate - reduced ⇌ 7-methyl-3-hydroxy-octanoyl-ACP + Nicotinamide adenine dinucleotide phosphate in the cytosol. 7-methyl-3-oxo-octanoyl-ACPNADP+ oxidoreductase (EC 1.1.1.100), encoded by BE27_RS17555.
- 7-methyl-3-hydroxy-octanoyl-ACP → 7-methyl-trans-oct-2-enoyl-ACP + Water in the cytosol. 7-methyl-3-hydroxy-octanoyl-ACP hydro-lyase (EC 4.2.1.59), no gene assigned.
- 7-methyl-trans-oct-2-enoyl-ACP + proton + Nicotinamide adenine dinucleotide - reduced → 7-methyl-octanoyl-ACP + Nicotinamide adenine dinucleotide in the cytosol. 7-methyl-trans-oct-2-enoyl-ACPNAD+ oxidoreductase (A-specific) (EC 1.3.1.9), encoded by BE27_RS16730.
- 7-methyl-octanoyl-ACP + proton + Malonyl-[acyl-carrier protein] → 9-methyl-3-oxo-decanoyl-ACP + acyl carrier protein + Carbon dioxide in the cytosol. 7-methyl-octanoyl-ACPmalonyl-[acyl-carrier-protein] C-acyltransferase (decarboxylating) (EC 2.3.1.41), encoded by BE27_RS17545 and BE27_RS17565.
- 9-methyl-3-oxo-decanoyl-ACP + proton + Nicotinamide adenine dinucleotide phosphate - reduced ⇌ 9-methyl-3-hydroxy-decanoyl-ACP + Nicotinamide adenine dinucleotide phosphate in the cytosol. 9-methyl-3-oxo-decanoyl-ACPNADP+ oxidoreductase (EC 1.1.1.100), encoded by BE27_RS17555.
- 9-methyl-3-hydroxy-decanoyl-ACP → 9-methyl-trans-dec-2-enoyl-ACP + Water in the cytosol. 9-methyl-3-hydroxy-decanoyl-ACP hydro-lyase (EC 4.2.1.59), no gene assigned.
- 9-methyl-trans-dec-2-enoyl-ACP + proton + Nicotinamide adenine dinucleotide - reduced → 9-methyl-decanoyl-ACP + Nicotinamide adenine dinucleotide in the cytosol. 9-methyl-trans-dec-2-enoyl-ACPNAD+ oxidoreductase (A-specific) (EC 1.3.1.9), encoded by BE27_RS16730.
- 9-methyl-decanoyl-ACP + proton + Malonyl-[acyl-carrier protein] → 11-methyl-3-oxo-dodecanoyl-ACP + acyl carrier protein + Carbon dioxide in the cytosol. 9-methyl-decanoyl-ACPmalonyl-[acyl-carrier-protein] C-acyltransferase (decarboxylating) (EC 2.3.1.41), encoded by BE27_RS17545 and BE27_RS17565.
- 11-methyl-3-oxo-dodecanoyl-ACP + proton + Nicotinamide adenine dinucleotide phosphate - reduced ⇌ 11-methyl-3-hydroxy-dodecanoyl-ACP + Nicotinamide adenine dinucleotide phosphate in the cytosol. 11-methyl-3-oxo-dodecanoyl-ACPNADP+ oxidoreductase (EC 1.1.1.100), encoded by BE27_RS17555.
- 11-methyl-3-hydroxy-dodecanoyl-ACP → 11-methyl-trans-dodec-2-enoyl-ACP + Water in the cytosol. 11-methyl-3-hydroxy-dodecanoyl-ACP hydro-lyase (EC 4.2.1.59), no gene assigned.
- 11-methyl-trans-dodec-2-enoyl-ACP + proton + Nicotinamide adenine dinucleotide - reduced → 11-methyl-dodecanoyl-ACP + Nicotinamide adenine dinucleotide in the cytosol. 11-methyl-trans-dodec-2-enoyl-ACPNAD+ oxidoreductase (A-specific) (EC 1.3.1.9), encoded by BE27_RS16730.
- 2-methylbutanoyl-ACP,2-methylbutyryl-ACP + proton + Malonyl-[acyl-carrier protein] → 4-methyl-3-oxo-hexanoyl-ACP + acyl carrier protein + Carbon dioxide in the cytosol. 4-methyl-3-oxo-hexanoyl-ACPmalonyl-[acyl-carrier-protein] C-acyltransferase (decarboxylating) (EC 2.3.1.41), encoded by BE27_RS17565 and BE27_RS17545.
- 4-methyl-3-oxo-hexanoyl-ACP + proton + Nicotinamide adenine dinucleotide phosphate - reduced ⇌ 4-methyl-3-hydroxy-hexanoyl-ACP + Nicotinamide adenine dinucleotide phosphate in the cytosol. 4-methyl-3-oxo-hexanoyl-ACPNADP+ oxidoreductase (EC 1.1.1.100), encoded by BE27_RS17555.
- 4-methyl-3-hydroxy-hexanoyl-ACP → 4-methyl-trans-hex-2-enoyl-ACP + Water in the cytosol. 4-methyl-3-hydroxy-hexanoyl-ACP hydro-lyase (EC 4.2.1.59), no gene assigned.
- 4-methyl-trans-hex-2-enoyl-ACP + proton + Nicotinamide adenine dinucleotide - reduced → 4-methyl-hexanoyl-ACP + Nicotinamide adenine dinucleotide in the cytosol. 4-methyl-trans-hex-2-enoyl-ACPNAD+ oxidoreductase (A-specific) (EC 1.3.1.9), encoded by BE27_RS16730.
- 4-methyl-hexanoyl-ACP + proton + Malonyl-[acyl-carrier protein] → 6-methyl-3-oxo-octanoyl-ACP + acyl carrier protein + Carbon dioxide in the cytosol. 4-methyl-hexanoyl-ACPmalonyl-[acyl-carrier-protein] C-acyltransferase (decarboxylating) (EC 2.3.1.41), encoded by BE27_RS17545 and BE27_RS17565.
- 6-methyl-3-oxo-octanoyl-ACP + proton + Nicotinamide adenine dinucleotide phosphate - reduced ⇌ 6-methyl-3-hydroxy-octanoyl-ACP + Nicotinamide adenine dinucleotide phosphate in the cytosol. 6-methyl-3-oxo-octanoyl-ACPNADP+ oxidoreductase (EC 1.1.1.100), encoded by BE27_RS17555.
- 6-methyl-3-hydroxy-octanoyl-ACP → 6-methyl-trans-oct-2-enoyl-ACP + Water in the cytosol. 6-methyl-3-hydroxy-octanoyl-ACP hydro-lyase (EC 4.2.1.59), no gene assigned.
- 6-methyl-trans-oct-2-enoyl-ACP + proton + Nicotinamide adenine dinucleotide - reduced → 6-methyl-octanoyl-ACP + Nicotinamide adenine dinucleotide in the cytosol. 6-methyl-trans-oct-2-enoyl-ACPNAD+ oxidoreductase (A-specific) (EC 1.3.1.9), encoded by BE27_RS16730.
- 6-methyl-octanoyl-ACP + proton + Malonyl-[acyl-carrier protein] → 8-methyl-3-oxo-decanoyl-ACP + acyl carrier protein + Carbon dioxide in the cytosol. 6-methyl-octanoyl-ACPmalonyl-[acyl-carrier-protein] C-acyltransferase (decarboxylating) (EC 2.3.1.41), encoded by BE27_RS17565 and BE27_RS17545.
- 8-methyl-3-oxo-decanoyl-ACP + proton + Nicotinamide adenine dinucleotide phosphate - reduced ⇌ 8-methyl-3-hydroxy-decanoyl-ACP + Nicotinamide adenine dinucleotide phosphate in the cytosol. 8-methyl-3-oxo-decanoyl-ACPNADP+ oxidoreductase (EC 1.1.1.100), encoded by BE27_RS17555.
- 8-methyl-3-hydroxy-decanoyl-ACP → 8-methyl-trans-dec-2-enoyl-ACP + Water in the cytosol. 8-methyl-3-hydroxy-decanoyl-ACP hydro-lyase (EC 4.2.1.59), no gene assigned.
- 8-methyl-trans-dec-2-enoyl-ACP + proton + Nicotinamide adenine dinucleotide - reduced → 8-methyl-decanoyl-ACP + Nicotinamide adenine dinucleotide in the cytosol. 8-methyl-trans-dec-2-enoyl-ACPNAD+ oxidoreductase (A-specific) (EC 1.3.1.9), encoded by BE27_RS16730.
- 8-methyl-decanoyl-ACP + proton + Malonyl-[acyl-carrier protein] → 10-methyl-3-oxo-dodecanoyl-ACP + acyl carrier protein + Carbon dioxide in the cytosol. 8-methyl-decanoyl-ACPmalonyl-[acyl-carrier-protein] C-acyltransferase (decarboxylating) (EC 2.3.1.41), encoded by BE27_RS17545 and BE27_RS17565.
- 10-methyl-3-oxo-dodecanoyl-ACP + proton + Nicotinamide adenine dinucleotide phosphate - reduced ⇌ 10-methyl-3-hydroxy-dodecanoyl-ACP + Nicotinamide adenine dinucleotide phosphate in the cytosol. 10-methyl-3-oxo-dodecanoyl-ACPNADP+ oxidoreductase (EC 1.1.1.100), encoded by BE27_RS17555.
- 10-methyl-3-hydroxy-dodecanoyl-ACP → 10-methyl-trans-dodec-2-enoyl-ACP + Water in the cytosol. 10-methyl-3-hydroxy-dodecanoyl-ACP hydro-lyase (EC 4.2.1.59), no gene assigned.
- 10-methyl-trans-dodec-2-enoyl-ACP + proton + Nicotinamide adenine dinucleotide - reduced → 10-methyl-dodecanoyl-ACP + Nicotinamide adenine dinucleotide in the cytosol. 10-methyl-trans-dodec-2-enoyl-ACPNAD+ oxidoreductase (A-specific) (EC 1.3.1.9), encoded by BE27_RS16730.
- 4-methyl-pentanoyl-ACP + proton + Malonyl-[acyl-carrier protein] → 6-methyl-3-oxo-heptanoyl-ACP + acyl carrier protein + Carbon dioxide in the cytosol. 4-methyl-pentanoyl-ACPmalonyl-[acyl-carrier-protein] C-acyltransferase (decarboxylating) (EC 2.3.1.41), encoded by BE27_RS17545 and BE27_RS17565.
- 6-methyl-3-oxo-heptanoyl-ACP + proton + Nicotinamide adenine dinucleotide phosphate - reduced ⇌ 6-methyl-3-hydroxy-heptanoyl-ACP + Nicotinamide adenine dinucleotide phosphate in the cytosol. 6-methyl-3-oxo-heptanoyl-ACPNADP+ oxidoreductase (EC 1.1.1.100), encoded by BE27_RS17555.
- Butyryl-ACP (n-C4:0ACP) + proton + Malonyl-[acyl-carrier protein] → 3-Oxohexanoyl-[acyl-carrier protein] + acyl carrier protein + Carbon dioxide in the cytosol. 3-oxoacyl-[acyl-carrier-protein] synthase (n-C6:0) (EC 2.3.1.41), encoded by (BE27_RS17565 and BE27_RS17545) or BE27_RS11125.
- 3-Oxohexanoyl-[acyl-carrier protein] + proton + Nicotinamide adenine dinucleotide phosphate - reduced ⇌ (R)-3-Hydroxyhexanoyl-[acyl-carrier protein] + Nicotinamide adenine dinucleotide phosphate in the cytosol. 3-oxoacyl-[acyl-carrier-protein] reductase (n-C6:0) (EC 1.1.1.100), encoded by BE27_RS17555.
- (R)-3-Hydroxyhexanoyl-[acyl-carrier protein] → Water + trans-Hex-2-enoyl-[acyl-carrier protein] in the cytosol. 3-hydroxyacyl-[acyl-carrier-protein] dehydratase (n-C6:0) (EC 4.2.1.59), no gene assigned.
- proton + Nicotinamide adenine dinucleotide - reduced + trans-Hex-2-enoyl-[acyl-carrier protein] → Hexanoyl-ACP (n-C6:0ACP) + Nicotinamide adenine dinucleotide in the cytosol. enoyl-[acyl-carrier-protein] reductase (NADH) (n-C6:0) (EC 1.3.1.9), encoded by BE27_RS16730.
- proton + Hexanoyl-ACP (n-C6:0ACP) + Malonyl-[acyl-carrier protein] → 3-Oxooctanoyl-[acyl-carrier protein] + acyl carrier protein + Carbon dioxide in the cytosol. 3-oxoacyl-[acyl-carrier-protein] synthase (n-C8:0) (EC 2.3.1.41), encoded by (BE27_RS17545 and BE27_RS17565) or BE27_RS11125.
- 3-Oxooctanoyl-[acyl-carrier protein] + proton + Nicotinamide adenine dinucleotide phosphate - reduced ⇌ (R)-3-Hydroxyoctanoyl-[acyl-carrier protein] + Nicotinamide adenine dinucleotide phosphate in the cytosol. 3-oxoacyl-[acyl-carrier-protein] reductase (n-C8:0) (EC 1.1.1.100), encoded by BE27_RS17555.
- (R)-3-Hydroxyoctanoyl-[acyl-carrier protein] → Water + trans-Oct-2-enoyl-[acyl-carrier protein] in the cytosol. 3-hydroxyacyl-[acyl-carrier-protein] dehydratase (n-C8:0) (EC 4.2.1.59), no gene assigned.
- proton + Nicotinamide adenine dinucleotide - reduced + trans-Oct-2-enoyl-[acyl-carrier protein] → Nicotinamide adenine dinucleotide + Octanoyl-ACP (n-C8:0ACP) in the cytosol. enoyl-[acyl-carrier-protein] reductase (NADH) (n-C8:0) (EC 1.3.1.9), encoded by BE27_RS16730.
- 6-methyl-heptanoyl-ACP + proton + Malonyl-[acyl-carrier protein] → 8-methyl-3-oxo-nonanoyl-ACP + acyl carrier protein + Carbon dioxide in the cytosol. 6-methyl-heptanoyl-ACPmalonyl-[acyl-carrier-protein] C-acyltransferase (decarboxylating) (EC 2.3.1.41), encoded by BE27_RS17545 and BE27_RS17565.
- 8-methyl-3-oxo-nonanoyl-ACP + proton + Nicotinamide adenine dinucleotide phosphate - reduced ⇌ 8-methyl-3-hydroxy-nonanoyl-ACP + Nicotinamide adenine dinucleotide phosphate in the cytosol. 8-methyl-3-oxo-nonanoyl-ACPNADP+ oxidoreductase (EC 1.1.1.100), encoded by BE27_RS17555.
- 8-methyl-nonanoyl-ACP + proton + Malonyl-[acyl-carrier protein] → 10-methyl-3-oxo-undecanoyl-ACP + acyl carrier protein + Carbon dioxide in the cytosol. 8-methyl-nonanoyl-ACPmalonyl-[acyl-carrier-protein] C-acyltransferase (decarboxylating) (EC 2.3.1.41), encoded by BE27_RS17565 and BE27_RS17545.
- 10-methyl-3-oxo-undecanoyl-ACP + proton + Nicotinamide adenine dinucleotide phosphate - reduced ⇌ 10-methyl-3-hydroxy-undecanoyl-ACP + Nicotinamide adenine dinucleotide phosphate in the cytosol. 10-methyl-3-oxo-undecanoyl-ACPNADP+ oxidoreductase (EC 1.1.1.100), encoded by BE27_RS17555.
- Acetyl-ACP + proton + Malonyl-[acyl-carrier protein] → acyl carrier protein + Acetoacetyl-ACP + Carbon dioxide in the cytosol. beta-ketoacyl-ACP synthase (EC 2.3.1.41), encoded by (BE27_RS17565 and BE27_RS17545) or BE27_RS11125.
- Acetoacetyl-ACP + proton + Nicotinamide adenine dinucleotide phosphate - reduced ⇌ (3R)-3-Hydroxyacyl-[acyl-carrier protein] + Nicotinamide adenine dinucleotide phosphate in the cytosol. 3-oxoacyl-[acyl-carrier-protein] reductase (n-C4:0) (EC 1.1.1.100), encoded by BE27_RS17555.
- (3R)-3-Hydroxyacyl-[acyl-carrier protein] → But-2-enoyl-[acyl-carrier protein] + Water in the cytosol. 3-hydroxyacyl-[acyl-carrier-protein] dehydratase (n-C4:0) (EC 4.2.1.59), no gene assigned.
- But-2-enoyl-[acyl-carrier protein] + proton + Nicotinamide adenine dinucleotide - reduced → Butyryl-ACP (n-C4:0ACP) + Nicotinamide adenine dinucleotide in the cytosol. enoyl-[acyl-carrier-protein] reductase (NADH) (n-C4:0) (EC 1.3.1.9), encoded by BE27_RS16730.
- 12-methyl-trans-tridec-2-enoyl-ACP + proton + Nicotinamide adenine dinucleotide - reduced → 12-methyl-tridecanoyl-ACP + Nicotinamide adenine dinucleotide in the cytosol. 12-methyl-trans-tridec-2-enoyl-ACPNAD+ oxidoreductase (A-specific) (EC 1.3.1.9), encoded by BE27_RS16730.
- 14-methyl-trans-pentadec-2-enoyl-ACP + proton + Nicotinamide adenine dinucleotide - reduced → 14-methyl-pentadecanoyl-ACP + Nicotinamide adenine dinucleotide in the cytosol. 14-methyl-trans-pentadec-2-enoyl-ACPNAD+ oxidoreductase (A-specific) (EC 1.3.1.9), encoded by BE27_RS16730.
- 4-methyl-trans-pent-2-enoyl-ACP + proton + Nicotinamide adenine dinucleotide - reduced → 4-methyl-pentanoyl-ACP + Nicotinamide adenine dinucleotide in the cytosol. 4-methyl-trans-pent-2-enoyl-ACPNAD+ oxidoreductase (A-specific) (EC 1.3.1.9), encoded by BE27_RS16730.
- 6-methyl-trans-hept-2-enoyl-ACP + proton + Nicotinamide adenine dinucleotide - reduced → 6-methyl-heptanoyl-ACP + Nicotinamide adenine dinucleotide in the cytosol. 6-methyl-trans-hept-2-enoyl-ACPNAD+ oxidoreductase (A-specific) (EC 1.3.1.9), encoded by BE27_RS16730.
- 8-methyl-trans-non-2-enoyl-ACP + proton + Nicotinamide adenine dinucleotide - reduced → 8-methyl-nonanoyl-ACP + Nicotinamide adenine dinucleotide in the cytosol. 8-methyl-trans-non-2-enoyl-ACPNAD+ oxidoreductase (A-specific) (EC 1.3.1.9), encoded by BE27_RS16730.
- 2-Methylprop-2-enoyl-CoA + Water → (S)-3-Hydroxyisobutyryl-CoA in the cytosol. 3-hydroxyacyl-CoA dehydratase (3-hydroxyisobutyryl-CoA) (EC 4.2.1.17), encoded by BE27_RS03540 or BE27_RS11045.
- 2-methylcrotonoyl-CoA(4-) + Water ⇌ (2S,3S)-3-hydroxy-2-methylbutanoyl-CoA(4-) in the cytosol. 2-Methylprop-2-enoyl-CoA (2-Methylbut-2-enoyl-CoA) (EC 4.2.1.17), encoded by BE27_RS11045 or BE27_RS03540.
- (2S,3S)-3-hydroxy-2-methylbutanoyl-CoA(4-) + Nicotinamide adenine dinucleotide ⇌ 2-methylacetoacetyl-CoA(4-) + proton + Nicotinamide adenine dinucleotide - reduced in the cytosol. 3-hydroxyacyl-CoA dehydrogenase (2-Methylacetoacetyl-CoA) (EC 1.1.1.35), encoded by ((BE27_RS03540 or BE27_RS11045) and unknown gene) or (BE27_RS03540 or BE27_RS11045).
- ATP + Coenzyme A + tetradecanoate (n-C14:0) → AMP + Diphosphate + Tetradecanoyl-CoA (n-C14:0CoA) in the cytosol. Fatty-Acid- Coenzyme A Ligase (Tetradecanoate) (EC 6.2.1.3), encoded by WP_001295492.1 or BE27_RS14155.
- ATP + Coenzyme A + Hexadecanoate (n-C16:0) → AMP + Palmitoyl-CoA (n-C16:0CoA) + Diphosphate in the cytosol. C160 Fatty Acid Activation (EC 6.2.1.3), encoded by BE27_RS14155 or WP_001295492.1.
- ATP + Coenzyme A + Hexadecenoate (n-C16:1) ⇌ AMP + Hexadecenoyl-CoA (n-C16:1CoA) + Diphosphate in the cytosol. Fatty-Acid- Coenzyme A Ligase (Hexadecenoate), encoded by WP_001295492.1 or BE27_RS14155.
- ATP + Coenzyme A + octadecanoate (n-C18:0) → AMP + Diphosphate + Stearoyl-CoA (n-C18:0CoA) in the cytosol. C180 Fatty Acid Activation (EC 6.2.1.3), encoded by BE27_RS14155 or WP_001295492.1.
- ATP + Coenzyme A + octadecenoate (n-C18:1) → AMP + Octadecenoyl-CoA (n-C18:1CoA) + Diphosphate in the cytosol. C181 Fatty Acid Activation (EC 6.2.1.3), encoded by WP_001295492.1 or BE27_RS14155.
- ATP + Coenzyme A + Fatty acid (Anteiso-C15:0) ⇌ fa4coa,Anteiso-C15:0 CoA Anteisopentadecanoyl-CoA + AMP + Diphosphate in the cytosol. fatty-acid--CoA ligase (ANTEISO15) (EC 6.2.1.3), encoded by BE27_RS14155 or WP_001295492.1.
- ATP + Coenzyme A + Fatty acid (Anteiso-C17:0) ⇌ fa12coa,Anteiso-C17:0 CoA Anteisoheptadecanoyl-CoA + AMP + Diphosphate in the cytosol. fatty-acid--CoA ligase (ANTEISO17) (EC 6.2.1.3), encoded by BE27_RS14155 or WP_001295492.1.
- ATP + Coenzyme A + Fatty acid (Iso-C14:0) ⇌ AMP + fa1coa,Iso-C14:0 CoA Isotetradecanoyl-CoA + Diphosphate in the cytosol. fatty-acid--CoA ligase (ISO14) (EC 6.2.1.3), encoded by BE27_RS14155 or WP_001295492.1.
- ATP + Coenzyme A + Fatty acid (Iso-C15:0) ⇌ AMP + fa3coa,Iso-C15:0 CoA Isopentadecanoyl-CoA + Diphosphate in the cytosol. fatty-acid--CoA ligase (ISO15) (EC 6.2.1.3), encoded by BE27_RS14155 or WP_001295492.1.
- ATP + Coenzyme A + Fatty acid (iso-C16:0) ⇌ AMP + fa6coa,Iso-C16:0 CoA Isohexadecanoyl-CoA + Diphosphate in the cytosol. fatty-acid--CoA ligase (ISO16) (EC 6.2.1.3), encoded by WP_001295492.1 or BE27_RS14155.
- ATP + Coenzyme A + Fatty acid (Iso-C17:0) ⇌ AMP + fa11coa, Iso-C17:0 CoA Isoheptadecanoyl-CoA + Diphosphate in the cytosol. fatty-acid--CoA ligase (ISO17) (EC 6.2.1.3), encoded by WP_001295492.1 or BE27_RS14155.
- Acetoacetyl-CoA + proton + Nicotinamide adenine dinucleotide - reduced ⇌ (S)-3-hydroxybutanoyl-CoA(4-) + Nicotinamide adenine dinucleotide in the cytosol. 3-hydroxyacyl-CoA dehydrogenase (acetoacetyl-CoA) (EC 1.1.1.35), encoded by (unknown gene and (BE27_RS03540 or BE27_RS11045)) or (BE27_RS03540 or BE27_RS11045).
- (S)-3-hydroxybutanoyl-CoA(4-) ⇌ crotonoyl-CoA(4-) + Water in the cytosol. 3-hydroxyacyl-CoA dehydratase (3-hydroxybutanoyl-CoA) (EC 4.2.1.17), encoded by BE27_RS11045 or BE27_RS03540.
- 3-Oxohexanoyl-CoA + proton + Nicotinamide adenine dinucleotide - reduced ⇌ (S)-3-Hydroxyhexanoyl-CoA + Nicotinamide adenine dinucleotide in the cytosol. 3-hydroxyacyl-CoA dehydrogenase (3-oxohexanoyl-CoA) (EC 1.1.1.35), encoded by ((BE27_RS11045 or BE27_RS03540) and unknown gene) or (BE27_RS03540 or BE27_RS11045).
- 3-Oxooctanoyl-CoA + proton + Nicotinamide adenine dinucleotide - reduced ⇌ (S)-3-Hydroxyoctanoyl-CoA + Nicotinamide adenine dinucleotide in the cytosol. 3-hydroxyacyl-CoA dehydrogenase (3-oxooctanoyl-CoA) (EC 1.1.1.35), encoded by (unknown gene and (BE27_RS03540 or BE27_RS11045)) or (BE27_RS03540 or BE27_RS11045).
- (S)-3-Hydroxyoctanoyl-CoA ⇌ Water + trans-Oct-2-enoyl-CoA in the cytosol. 3-hydroxyacyl-CoA dehydratase (3-hydroxyoctanoyl-CoA) (EC 4.2.1.17), encoded by BE27_RS11045 or BE27_RS03540.
- 3-Oxodecanoyl-CoA + proton + Nicotinamide adenine dinucleotide - reduced ⇌ (S)-3-Hydroxydecanoyl-CoA + Nicotinamide adenine dinucleotide in the cytosol. 3-hydroxyacyl-CoA dehydrogenase (3-oxodecanoyl-CoA) (EC 1.1.1.35), encoded by (unknown gene and (BE27_RS03540 or BE27_RS11045)) or (BE27_RS11045 or BE27_RS03540).
- (S)-3-Hydroxydecanoyl-CoA ⇌ trans-Dec-2-enoyl-CoA + Water in the cytosol. 3-hydroxyacyl-CoA dehydratase (3-hydroxydecanoyl-CoA) (EC 4.2.1.17), encoded by BE27_RS11045 or BE27_RS03540.
- 3-Oxododecanoyl-CoA + proton + Nicotinamide adenine dinucleotide - reduced ⇌ (S)-3-Hydroxydodecanoyl-CoA + Nicotinamide adenine dinucleotide in the cytosol. 3-hydroxyacyl-CoA dehydrogenase (3-oxododecanoyl-CoA) (EC 1.1.1.35), encoded by ((BE27_RS11045 or BE27_RS03540) and unknown gene) or (BE27_RS03540 or BE27_RS11045).
- (S)-3-Hydroxydodecanoyl-CoA ⇌ trans-Dodec-2-enoyl-CoA + Water in the cytosol. 3-hydroxyacyl-CoA dehydratase (3-hydroxydodecanoyl-CoA) (EC 4.2.1.17), encoded by BE27_RS03540 or BE27_RS11045.
- 3-Oxotetradecanoyl-CoA + proton + Nicotinamide adenine dinucleotide - reduced ⇌ (S)-3-Hydroxytetradecanoyl-CoA + Nicotinamide adenine dinucleotide in the cytosol. 3-hydroxyacyl-CoA dehydrogenase (3-oxotetradecanoyl-CoA) (EC 1.1.1.35), encoded by (unknown gene and (BE27_RS11045 or BE27_RS03540)) or (BE27_RS11045 or BE27_RS03540).
- (S)-3-Hydroxytetradecanoyl-CoA ⇌ Water + trans-Tetradec-2-enoyl-CoA in the cytosol. 3-hydroxyacyl-CoA dehydratase (3-hydroxytetradecanoyl-CoA) (EC 4.2.1.17), encoded by BE27_RS03540 or BE27_RS11045.
- 3-oxopalmitoyl-CoA(4-) + proton + Nicotinamide adenine dinucleotide - reduced ⇌ (S)-3-Hydroxyhexadecanoyl-CoA + Nicotinamide adenine dinucleotide in the cytosol. 3-hydroxyacyl-CoA dehydrogenase (3-oxohexadecanoyl-CoA) (EC 1.1.1.35), encoded by (unknown gene and (BE27_RS03540 or BE27_RS11045)) or (BE27_RS11045 or BE27_RS03540).
- (S)-3-Hydroxyhexadecanoyl-CoA ⇌ Water + trans-Hexadec-2-enoyl-CoA in the cytosol. 3-hydroxyacyl-CoA dehydratase (3-hydroxyhexadecanoyl-CoA) (EC 4.2.1.17), encoded by BE27_RS03540 or BE27_RS11045.
- (3S)-3-Hydroxyadipyl-CoA + Nicotinamide adenine dinucleotide → proton + Nicotinamide adenine dinucleotide - reduced + 3-Oxoadipyl-CoA in the cytosol. 3-hydroxyadipyl-CoA dehydrogenase (NADH) (EC 1.1.1.35), encoded by ((BE27_RS03540 or BE27_RS11045) and unknown gene) or (BE27_RS11045 or BE27_RS03540).
- docosanoylcoa + Water ⇌ Coenzyme A + Behenic acid + proton in the cytosol. Palmitoyl Coenzyme A Hydrolase, encoded by BE27_RS21960 or BE27_RS12235.
- Water + tetracosanoyl-CoA (n-C24:0CoA) ⇌ Coenzyme A + proton + lignocerate in the cytosol. Palmitoyl Coenzyme A Hydrolase (EC 3.1.2.2), encoded by BE27_RS21960 or BE27_RS12235.
- Water + nervonyl coenzyme A ⇌ Coenzyme A + proton + nervonate in the cytosol. RE3237, encoded by BE27_RS12235 or BE27_RS21960.
- 11-cis-eicosenoyl-CoA + Water ⇌ Eicosenoic acid + Coenzyme A + proton in the cytosol. RE3238, encoded by BE27_RS12235 or BE27_RS21960.
- cis-13-docosenoyl-CoA + Water ⇌ Coenzyme A + docosenoic acid (C22:1) + proton in the cytosol. RE3239, encoded by BE27_RS21960 or BE27_RS12235.

Genes: BE27_RS17555, BE27_RS17545, BE27_RS17565, BE27_RS11125, BE27_RS16730, BE27_RS11045, BE27_RS03540, WP_001295492.1, BE27_RS14155, BE27_RS21960, BE27_RS12235